One subsystem of AGORA2 Escherichia coli P0298942 10, a genome-scale metabolic model of Escherichia coli P0298942 10, version 2.01: 15 reactions and 12 genes.

- L-Aspartate 4-semialdehyde + Pyruvate <=> 4-hydroxy-tetrahydrodipicolinate + H2O + H+ in the cytosol. 4-hydroxy-tetrahydrodipicolinate synthase, encoded by 1116147.3.3040.peg.
- 4-hydroxy-tetrahydrodipicolinate + H+ + NADH <=> H2O + NAD+ + 2,3,4,5-Tetrahydrodipicolinate in the cytosol. 4-hydroxy-tetrahydrodipicolinate reductase, encoded by 1116147.3.434.peg.
- H2O + Succinyl-CoA + 2,3,4,5-Tetrahydrodipicolinate => CoA + N-Succinyl-2-L-amino-6-oxoheptanedioate in the cytosol. tetrahydrodipicolinate succinylase (EC 2.3.1.117), encoded by 1116147.3.579.peg.
- 2-Oxoglutarate + N-Succinyl-LL-2,6-diaminoheptanedioate <=> L-glutamate + N-Succinyl-2-L-amino-6-oxoheptanedioate in the cytosol. succinyldiaminopimelate transaminase (EC 2.6.1.17), encoded by 1116147.3.4051_8.peg.
- 5-Aminopentanoate + 2-Oxoglutarate <=> L-glutamate + 5-Oxopentanoate in the cytosol. 5-aminopentanoate:2-oxoglutarate aminotransferase (EC 2.6.1.48), no gene assigned.
- H2O + NAD+ + 5-Oxopentanoate <=> Glutarate + 2 H+ + NADH in the cytosol. glutarate-semialdehyde:NAD+ oxidoreductase (EC 1.2.1.20), no gene assigned.
- ATP + CoA + Glutarate => ADP + glutaryl-CoA(5-) + phosphate in the cytosol. glutaryl-CoA synthetase (EC 6.2.1.6), no gene assigned.
- H2O + N6-Acetyl-LL-2,6-diaminoheptanedioate <=> LL-2,6-Diaminoheptanedioate + Acetate in the cytosol. N-acetyl-L,L-diaminopimelate deacetylase (EC 3.5.1.47), encoded by 1116147.3.4558_17.peg.
- LL-2,6-Diaminoheptanedioate <=> meso-2,6-Diaminoheptanedioate in the cytosol. diaminopimelate epimerase (EC 5.1.1.7), encoded by ECP029894210_RS22760.
- meso-2,6-Diaminoheptanedioate + H+ => CO2 + L-lysine in the cytosol. diaminopimelate decarboxylase (EC 4.1.1.20), encoded by 1116147.3.2713_21.peg or 1116147.3.4576_22.peg.
- L-lysine <=> (3S)-3,6-Diaminohexanoate in the cytosol. Lysine 2,3-aminomutase (EC 5.4.3.2), encoded by ECP029894210_RS24615.
- H+ + L-lysine => 1,5-Diaminopentane + CO2 in the cytosol. lysine decarboxylase (EC 4.1.1.18), encoded by ECP029894210_RS24430 or ECP029894210_RS02900.
- 1,5-Diaminopentane + 2-Oxoglutarate => L-glutamate + H2O + H+ + Piperideine in the cytosol. Cadaverine aminotranferase, no gene assigned.
- 2 H2O + NAD+ + Piperideine => 5-Aminopentanoate + H+ + NADH in the cytosol. Piperideine dehydrogenase (EC 1.5.1), no gene assigned.
- H2O + N-Succinyl-LL-2,6-diaminoheptanedioate => LL-2,6-Diaminoheptanedioate + Succinate in the cytosol. succinyl-diaminopimelate desuccinylase (EC 3.5.1.18), encoded by 1116147.3.3033.peg.

Genes: 1116147.3.434.peg, 1116147.3.3040.peg, 1116147.3.4558_17.peg, 1116147.3.2713_21.peg, 1116147.3.4576_22.peg, ECP029894210_RS22760, ECP029894210_RS24615, ECP029894210_RS24430, ECP029894210_RS02900, 1116147.3.3033.peg, 1116147.3.4051_8.peg, 1116147.3.579.peg

Subsystem: Lysine metabolism